Transport reactions in Homo sapiens (part 4 of 15)
Subsystem of ecModel_batch (SysBioChalmers/EnzymeConstrained_humanModels), a genome-scale metabolic model of Homo sapiens. It holds 3231 reactions and 354 genes.

reaction | equation | compartment | EC | gene rule | PMID
HMR_5620 | glutamine [extracellular] + methionine [cytosol] + Na+ [extracellular] => glutamine [cytosol] + methionine [extracellular] + Na+ [cytosol] | several | - | SLC7A6 or SLC7A5 | -
HMR_5490 | glutamine [cytosol] + phenylalanine [extracellular] => glutamine [extracellular] + phenylalanine [cytosol] | several | - | SLC7A5 | -
HMR_5621 | glutamine [extracellular] + Na+ [extracellular] + tryptophan [cytosol] => glutamine [cytosol] + Na+ [cytosol] + tryptophan [extracellular] | several | - | SLC7A6 or SLC7A5 | -
HMR_5491 | glutamine [cytosol] + tyrosine [extracellular] => glutamine [extracellular] + tyrosine [cytosol] | several | - | SLC7A5 | -
HMR_5622 | glutamine [extracellular] + Na+ [extracellular] + phenylalanine [cytosol] => glutamine [cytosol] + Na+ [cytosol] + phenylalanine [extracellular] | several | - | SLC7A6 or SLC7A5 | -
HMR_5493 | glutamine [cytosol] + leucine [extracellular] => glutamine [extracellular] + leucine [cytosol] | several | - | SLC7A5 | -
HMR_5623 | glutamine [extracellular] + Na+ [extracellular] + tyrosine [cytosol] => glutamine [cytosol] + Na+ [cytosol] + tyrosine [extracellular] | several | - | SLC7A6 or SLC7A5 | -
HMR_5494 | glutamine [cytosol] + proline [extracellular] => glutamine [extracellular] + proline [cytosol] | several | - | SLC7A5 | -
HMR_5624 | cysteine [cytosol] + glutamine [extracellular] + Na+ [extracellular] => cysteine [extracellular] + glutamine [cytosol] + Na+ [cytosol] | several | - | SLC7A6 or SLC1A5 | -
HMR_5707 | cysteine [extracellular] + glycine [cytosol] + Na+ [extracellular] => cysteine [cytosol] + glycine [extracellular] + Na+ [cytosol] | several | - | SLC7A6 | -
HMR_5504 | cysteine [cytosol] + serine [extracellular] => cysteine [extracellular] + serine [cytosol] | several | - | SLC7A5 | -
HMR_5709 | cysteine [extracellular] + glutamine [cytosol] + Na+ [extracellular] => cysteine [cytosol] + glutamine [extracellular] + Na+ [cytosol] | several | - | SLC7A6 or SLC1A5 or SLC1A4 | -
HMR_5515 | cysteine [cytosol] + methionine [extracellular] => cysteine [extracellular] + methionine [cytosol] | several | - | SLC7A5 | -
HMR_5710 | cysteine [extracellular] + Na+ [extracellular] + serine [cytosol] => cysteine [cytosol] + Na+ [cytosol] + serine [extracellular] | several | - | SLC7A6 or SLC1A5 or SLC1A4 | -
HMR_5525 | cysteine [cytosol] + tryptophan [extracellular] => cysteine [extracellular] + tryptophan [cytosol] | several | - | SLC7A5 | -
HMR_5711 | cysteine [extracellular] + methionine [cytosol] + Na+ [extracellular] => cysteine [cytosol] + methionine [extracellular] + Na+ [cytosol] | several | - | SLC7A6 | -
HMR_5534 | cysteine [cytosol] + phenylalanine [extracellular] => cysteine [extracellular] + phenylalanine [cytosol] | several | - | SLC7A5 or ABCA1 | -
HMR_5712 | cysteine [extracellular] + Na+ [extracellular] + tryptophan [cytosol] => cysteine [cytosol] + Na+ [cytosol] + tryptophan [extracellular] | several | - | SLC7A6 | -
HMR_5542 | cysteine [cytosol] + tyrosine [extracellular] => cysteine [extracellular] + tyrosine [cytosol] | several | - | SLC7A5 | -
HMR_5713 | cysteine [extracellular] + Na+ [extracellular] + phenylalanine [cytosol] => cysteine [cytosol] + Na+ [cytosol] + phenylalanine [extracellular] | several | - | SLC7A6 | -
HMR_5551 | cysteine [cytosol] + proline [extracellular] => cysteine [extracellular] + proline [cytosol] | several | - | SLC7A5 | -
HMR_5714 | cysteine [extracellular] + Na+ [extracellular] + tyrosine [cytosol] => cysteine [cytosol] + Na+ [cytosol] + tyrosine [extracellular] | several | - | SLC7A6 | -
HMR_5553 | cysteine [cytosol] + valine [extracellular] => cysteine [extracellular] + valine [cytosol] | several | - | SLC7A5 | -
HMR_5715 | cysteine [extracellular] + leucine [cytosol] + Na+ [extracellular] => cysteine [cytosol] + leucine [extracellular] + Na+ [cytosol] | several | - | SLC7A6 | -
HMR_5554 | cysteine [cytosol] + threonine [extracellular] => cysteine [extracellular] + threonine [cytosol] | several | - | SLC7A5 | -
HMR_5716 | cysteine [extracellular] + Na+ [extracellular] + proline [cytosol] => cysteine [cytosol] + Na+ [cytosol] + proline [extracellular] | several | - | SLC7A6 | -
HMR_5555 | cysteine [cytosol] + homoserine [extracellular] => cysteine [extracellular] + homoserine [cytosol] | several | - | SLC7A5 | -
HMR_5717 | asparagine [cytosol] + cysteine [extracellular] + Na+ [extracellular] => asparagine [extracellular] + cysteine [cytosol] + Na+ [cytosol] | several | - | SLC7A6 or SLC1A5 or SLC1A4 | -
HMR_5884 | asparagine [extracellular] + Na+ [extracellular] + ornithine [cytosol] => asparagine [cytosol] + Na+ [cytosol] + ornithine [extracellular] | several | - | SLC7A6 | -
HMR_5687 | asparagine [cytosol] + Na+ [extracellular] + phenylalanine [extracellular] => asparagine [extracellular] + Na+ [cytosol] + phenylalanine [cytosol] | several | - | SLC7A6 | -
HMR_5885 | asparagine [extracellular] + histidine [cytosol] + Na+ [extracellular] => asparagine [cytosol] + histidine [extracellular] + Na+ [cytosol] | several | - | SLC7A6 | -
HMR_5702 | asparagine [cytosol] + Na+ [extracellular] + tyrosine [extracellular] => asparagine [extracellular] + Na+ [cytosol] + tyrosine [cytosol] | several | - | SLC7A6 | -
HMR_5886 | asparagine [extracellular] + citrulline [cytosol] + Na+ [extracellular] => asparagine [cytosol] + citrulline [extracellular] + Na+ [cytosol] | several | - | SLC7A6 | -
HMR_5732 | asparagine [cytosol] + leucine [extracellular] + Na+ [extracellular] => asparagine [extracellular] + leucine [cytosol] + Na+ [cytosol] | several | - | SLC7A6 | -
HMR_6382 | asparagine [extracellular] + H+ [cytosol] + Na+ [extracellular] => asparagine [cytosol] + H+ [extracellular] + Na+ [cytosol] | several | - | SLC38A5 or SLC38A1 or SLC38A2 or SLC38A4 | -
HMR_5747 | asparagine [cytosol] + Na+ [extracellular] + proline [extracellular] => asparagine [extracellular] + Na+ [cytosol] + proline [cytosol] | several | - | SLC7A6 | -
HMR_5468_REV: (reversible) | asparagine [extracellular] + glycine [cytosol] => asparagine [cytosol] + glycine [extracellular] | several | - | SLC7A5 | -
HMR_5778 | asparagine [cytosol] + Na+ [extracellular] + valine [extracellular] => asparagine [extracellular] + Na+ [cytosol] + valine [cytosol] | several | - | SLC7A6 | -
HMR_5495_REV: (reversible) | asparagine [extracellular] + glutamine [cytosol] => asparagine [cytosol] + glutamine [extracellular] | several | - | SLC7A5 | -
HMR_5793 | asparagine [cytosol] + Na+ [extracellular] + threonine [extracellular] => asparagine [extracellular] + Na+ [cytosol] + threonine [cytosol] | several | - | SLC7A6 or SLC1A5 | -
HMR_5507_REV: (reversible) | asparagine [extracellular] + serine [cytosol] => asparagine [cytosol] + serine [extracellular] | several | - | SLC7A5 | -
HMR_5808 | asparagine [cytosol] + homoserine [extracellular] + Na+ [extracellular] => asparagine [extracellular] + homoserine [cytosol] + Na+ [cytosol] | several | - | SLC7A6 | -
HMR_5518_REV: (reversible) | asparagine [extracellular] + methionine [cytosol] => asparagine [cytosol] + methionine [extracellular] | several | - | SLC7A5 | -
HMR_5823 | asparagine [cytosol] + isoleucine [extracellular] + Na+ [extracellular] => asparagine [extracellular] + isoleucine [cytosol] + Na+ [cytosol] | several | - | SLC7A6 | -
HMR_5528_REV: (reversible) | asparagine [extracellular] + tryptophan [cytosol] => asparagine [cytosol] + tryptophan [extracellular] | several | - | SLC7A5 or ABCA1 | -
HMR_5482_REV: (reversible) | alanine [extracellular] + asparagine [cytosol] => alanine [cytosol] + asparagine [extracellular] | several | - | SLC7A5 | -
HMR_5537_REV: (reversible) | asparagine [extracellular] + phenylalanine [cytosol] => asparagine [cytosol] + phenylalanine [extracellular] | several | - | SLC7A5 or ABCA1 | -
HMR_5319 | Na+ [extracellular] + phenylalanine [extracellular] => Na+ [cytosol] + phenylalanine [cytosol] | several | - | SLC7A2 or SLC38A1 or SLC38A2 or SLC38A4 or SLC7A1 | -
HMR_5082 | phenylalanine [cytosol] => phenylalanine [extracellular] | several | - | SLC7A2 or SLC7A5 or SLC36A1 or SLC7A1 or SLC43A1 or SLC7A7 or SLC43A2 | -
HMR_5463 | glycine [cytosol] + phenylalanine [extracellular] => glycine [extracellular] + phenylalanine [cytosol] | several | - | SLC7A5 | -
HMR_5588 | glutamine [cytosol] + glycine [extracellular] + Na+ [extracellular] => glutamine [extracellular] + glycine [cytosol] + Na+ [cytosol] | several | - | SLC7A6 or SLC7A5 | -
HMR_5625 | glutamine [extracellular] + leucine [cytosol] + Na+ [extracellular] => glutamine [cytosol] + leucine [extracellular] + Na+ [cytosol] | several | - | SLC7A6 or SLC7A5 | -
HMR_5496 | glutamine [cytosol] + valine [extracellular] => glutamine [extracellular] + valine [cytosol] | several | - | SLC7A5 | -
HMR_5626 | glutamine [extracellular] + Na+ [extracellular] + proline [cytosol] => glutamine [cytosol] + Na+ [cytosol] + proline [extracellular] | several | - | SLC7A6 or SLC7A5 | -
HMR_5497 | glutamine [cytosol] + threonine [extracellular] => glutamine [extracellular] + threonine [cytosol] | several | - | SLC7A5 or SLC3A2 | -
HMR_5628 | glutamine [extracellular] + Na+ [extracellular] + valine [cytosol] => glutamine [cytosol] + Na+ [cytosol] + valine [extracellular] | several | - | SLC7A6 or SLC7A5 | -
HMR_5498 | glutamine [cytosol] + homoserine [extracellular] => glutamine [extracellular] + homoserine [cytosol] | several | - | SLC7A5 | -
HMR_5629 | glutamine [extracellular] + Na+ [extracellular] + threonine [cytosol] => glutamine [cytosol] + Na+ [cytosol] + threonine [extracellular] | several | - | SLC7A6 or SLC1A5 | -
HMR_5499 | glutamine [cytosol] + isoleucine [extracellular] => glutamine [extracellular] + isoleucine [cytosol] | several | - | SLC7A5 | -
HMR_5630 | glutamine [extracellular] + homoserine [cytosol] + Na+ [extracellular] => glutamine [cytosol] + homoserine [extracellular] + Na+ [cytosol] | several | - | SLC7A6 or SLC7A5 | -
HMR_5634 | glutamine [cytosol] + Na+ [extracellular] + serine [extracellular] => glutamine [extracellular] + Na+ [cytosol] + serine [cytosol] | several | - | SLC7A6 or SLC1A5 | -
HMR_5631 | glutamine [extracellular] + isoleucine [cytosol] + Na+ [extracellular] => glutamine [cytosol] + isoleucine [extracellular] + Na+ [cytosol] | several | - | SLC7A6 or SLC7A5 | -
HMR_5649 | glutamine [cytosol] + methionine [extracellular] + Na+ [extracellular] => glutamine [extracellular] + methionine [cytosol] + Na+ [cytosol] | several | - | SLC7A6 or SLC7A5 | -
HMR_5837 | glutamine [extracellular] + lysine [cytosol] + Na+ [extracellular] => glutamine [cytosol] + lysine [extracellular] + Na+ [cytosol] | several | - | SLC7A6 | -
HMR_5664 | glutamine [cytosol] + Na+ [extracellular] + tryptophan [extracellular] => glutamine [extracellular] + Na+ [cytosol] + tryptophan [cytosol] | several | - | SLC7A6 or SLC7A5 | -
HMR_5839 | glutamine [extracellular] + Na+ [extracellular] + ornithine [cytosol] => glutamine [cytosol] + Na+ [cytosol] + ornithine [extracellular] | several | - | SLC7A6 | -
HMR_5679 | glutamine [cytosol] + Na+ [extracellular] + phenylalanine [extracellular] => glutamine [extracellular] + Na+ [cytosol] + phenylalanine [cytosol] | several | - | SLC7A6 | -
HMR_5840 | glutamine [extracellular] + histidine [cytosol] + Na+ [extracellular] => glutamine [cytosol] + histidine [extracellular] + Na+ [cytosol] | several | - | SLC7A6 | -
HMR_5694 | glutamine [cytosol] + Na+ [extracellular] + tyrosine [extracellular] => glutamine [extracellular] + Na+ [cytosol] + tyrosine [cytosol] | several | - | SLC7A6 | -
HMR_5841 | citrulline [cytosol] + glutamine [extracellular] + Na+ [extracellular] => citrulline [extracellular] + glutamine [cytosol] + Na+ [cytosol] | several | - | SLC7A6 | -
HMR_4849_REV: (reversible) | citrulline [extracellular] => citrulline [cytosol] | several | - | SLC7A2 | -
HMR_4849 | citrulline [cytosol] => citrulline [extracellular] | several | - | SLC7A2 | -
HMR_5581_REV: (reversible) | citrulline [extracellular] + lysine [cytosol] => citrulline [cytosol] + lysine [extracellular] | several | - | SLC7A6 or SLC7A5 | -
HMR_5581 | citrulline [cytosol] + lysine [extracellular] => citrulline [extracellular] + lysine [cytosol] | several | - | SLC7A6 or SLC7A5 | -
HMR_5586_REV: (reversible) | citrulline [extracellular] + histidine [cytosol] => citrulline [cytosol] + histidine [extracellular] | several | - | SLC7A6 or SLC7A5 | -
HMR_5586 | citrulline [cytosol] + histidine [extracellular] => citrulline [extracellular] + histidine [cytosol] | several | - | SLC7A6 or SLC7A5 | -
HMR_5070 | histidine [cytosol] => histidine [extracellular] | several | - | SLC7A2 or SLC7A5 or SLC36A1 or SLC7A1 or SLC43A1 or SLC7A7 or SLC43A2 | -
HMR_5333 | histidine [extracellular] + Na+ [extracellular] => histidine [cytosol] + Na+ [cytosol] | several | - | SLC38A2 or SLC38A4 | -
HMR_5580 | histidine [cytosol] + lysine [extracellular] => histidine [extracellular] + lysine [cytosol] | several | - | SLC7A6 or SLC7A5 | -
HMR_6384 | H+ [cytosol] + histidine [extracellular] + Na+ [extracellular] => H+ [extracellular] + histidine [cytosol] + Na+ [cytosol] | several | - | SLC38A5 or SLC38A2 | -
HMR_5585 | histidine [cytosol] + ornithine [extracellular] => histidine [extracellular] + ornithine [cytosol] | several | - | SLC7A6 or SLC7A5 | -
HMR_9593: HMR 9593 | chloride [extracellular] + histidine [extracellular] + 2 Na+ [extracellular] => chloride [cytosol] + histidine [cytosol] + 2 Na+ [cytosol] | several | - | SLC6A9 | -
HMR_5830 | glycine [extracellular] + histidine [cytosol] + Na+ [extracellular] => glycine [cytosol] + histidine [extracellular] + Na+ [cytosol] | several | - | SLC7A6 | -
HMR_5464 | glycine [cytosol] + tyrosine [extracellular] => glycine [extracellular] + tyrosine [cytosol] | several | - | SLC7A5 | -
HMR_5589 | glycine [extracellular] + Na+ [extracellular] + serine [cytosol] => glycine [cytosol] + Na+ [cytosol] + serine [extracellular] | several | - | SLC7A6 or SLC7A5 | -
HMR_5466 | glycine [cytosol] + leucine [extracellular] => glycine [extracellular] + leucine [cytosol] | several | - | SLC7A5 | -
HMR_5590 | glycine [extracellular] + methionine [cytosol] + Na+ [extracellular] => glycine [cytosol] + methionine [extracellular] + Na+ [cytosol] | several | - | SLC7A6 or SLC7A5 | -
HMR_5467 | glycine [cytosol] + proline [extracellular] => glycine [extracellular] + proline [cytosol] | several | - | SLC7A5 | -
HMR_5591 | glycine [extracellular] + Na+ [extracellular] + tryptophan [cytosol] => glycine [cytosol] + Na+ [cytosol] + tryptophan [extracellular] | several | - | SLC7A6 or SLC7A5 | -
HMR_5469 | glycine [cytosol] + valine [extracellular] => glycine [extracellular] + valine [cytosol] | several | - | SLC7A5 | -
HMR_5592 | glycine [extracellular] + Na+ [extracellular] + phenylalanine [cytosol] => glycine [cytosol] + Na+ [cytosol] + phenylalanine [extracellular] | several | - | SLC7A6 or SLC7A5 | -
HMR_5470 | glycine [cytosol] + threonine [extracellular] => glycine [extracellular] + threonine [cytosol] | several | - | SLC7A5 or SLC3A2 | -
HMR_5593 | glycine [extracellular] + Na+ [extracellular] + tyrosine [cytosol] => glycine [cytosol] + Na+ [cytosol] + tyrosine [extracellular] | several | - | SLC7A6 or SLC7A5 | -
HMR_5471 | glycine [cytosol] + homoserine [extracellular] => glycine [extracellular] + homoserine [cytosol] | several | - | SLC7A5 | -
HMR_5594 | cysteine [cytosol] + glycine [extracellular] + Na+ [extracellular] => cysteine [extracellular] + glycine [cytosol] + Na+ [cytosol] | several | - | SLC7A6 or SLC7A5 | -
HMR_5718 | cysteine [extracellular] + Na+ [extracellular] + valine [cytosol] => cysteine [cytosol] + Na+ [cytosol] + valine [extracellular] | several | - | SLC7A6 | -
HMR_5556 | cysteine [cytosol] + isoleucine [extracellular] => cysteine [extracellular] + isoleucine [cytosol] | several | - | SLC7A5 | -
HMR_5719 | cysteine [extracellular] + Na+ [extracellular] + threonine [cytosol] => cysteine [cytosol] + Na+ [cytosol] + threonine [extracellular] | several | - | SLC7A6 or SLC1A5 or SLC1A4 or SLC7A11 | -
HMR_5639 | cysteine [cytosol] + Na+ [extracellular] + serine [extracellular] => cysteine [extracellular] + Na+ [cytosol] + serine [cytosol] | several | - | SLC7A6 or SLC1A5 or SLC1A4 | -
HMR_5720 | cysteine [extracellular] + homoserine [cytosol] + Na+ [extracellular] => cysteine [cytosol] + homoserine [extracellular] + Na+ [cytosol] | several | - | SLC7A6 | -
HMR_5654 | cysteine [cytosol] + methionine [extracellular] + Na+ [extracellular] => cysteine [extracellular] + methionine [cytosol] + Na+ [cytosol] | several | - | SLC7A6 or SLC7A5 | -
HMR_5721 | cysteine [extracellular] + isoleucine [cytosol] + Na+ [extracellular] => cysteine [cytosol] + isoleucine [extracellular] + Na+ [cytosol] | several | - | SLC7A6 | -
HMR_5669 | cysteine [cytosol] + Na+ [extracellular] + tryptophan [extracellular] => cysteine [extracellular] + Na+ [cytosol] + tryptophan [cytosol] | several | - | SLC7A6 or SLC7A5 | -
HMR_5867 | cysteine [extracellular] + lysine [cytosol] + Na+ [extracellular] => cysteine [cytosol] + lysine [extracellular] + Na+ [cytosol] | several | - | SLC7A6 | -
HMR_5684 | cysteine [cytosol] + Na+ [extracellular] + phenylalanine [extracellular] => cysteine [extracellular] + Na+ [cytosol] + phenylalanine [cytosol] | several | - | SLC7A6 | -
HMR_5868 | arginine [cytosol] + cysteine [extracellular] + Na+ [extracellular] => arginine [extracellular] + cysteine [cytosol] + Na+ [cytosol] | several | - | SLC7A6 | -
HMR_5699 | cysteine [cytosol] + Na+ [extracellular] + tyrosine [extracellular] => cysteine [extracellular] + Na+ [cytosol] + tyrosine [cytosol] | several | - | SLC7A6 | -
HMR_5869 | cysteine [extracellular] + Na+ [extracellular] + ornithine [cytosol] => cysteine [cytosol] + Na+ [cytosol] + ornithine [extracellular] | several | - | SLC7A6 | -
HMR_5730 | cysteine [cytosol] + leucine [extracellular] + Na+ [extracellular] => cysteine [extracellular] + leucine [cytosol] + Na+ [cytosol] | several | - | SLC7A6 | -
HMR_5870 | cysteine [extracellular] + histidine [cytosol] + Na+ [extracellular] => cysteine [cytosol] + histidine [extracellular] + Na+ [cytosol] | several | - | SLC7A6 | -
HMR_5745 | cysteine [cytosol] + Na+ [extracellular] + proline [extracellular] => cysteine [extracellular] + Na+ [cytosol] + proline [cytosol] | several | - | SLC7A6 | -
HMR_5871 | citrulline [cytosol] + cysteine [extracellular] + Na+ [extracellular] => citrulline [extracellular] + cysteine [cytosol] + Na+ [cytosol] | several | - | SLC7A6 | -
HMR_5775 | cysteine [cytosol] + Na+ [extracellular] + valine [extracellular] => cysteine [extracellular] + Na+ [cytosol] + valine [cytosol] | several | - | SLC7A6 | -
HMR_6377 | cysteine [extracellular] + Na+ [extracellular] => cysteine [cytosol] + Na+ [cytosol] | several | - | SLC1A5 or SLC1A4 or SLC38A4 | -
HMR_5790 | cysteine [cytosol] + Na+ [extracellular] + threonine [extracellular] => cysteine [extracellular] + Na+ [cytosol] + threonine [cytosol] | several | - | SLC7A6 or SLC1A5 or SLC1A4 | -
HMR_9599 | chloride [extracellular] + cysteine [extracellular] + 2 Na+ [extracellular] => chloride [cytosol] + cysteine [cytosol] + 2 Na+ [cytosol] | several | - | SLC6A9 | -
HMR_5805 | cysteine [cytosol] + homoserine [extracellular] + Na+ [extracellular] => cysteine [extracellular] + homoserine [cytosol] + Na+ [cytosol] | several | - | SLC7A6 | -
CYSSNAT5tc: Transport of L-Cysteine with Symport of Sodium And Antiport of Proton by Snat5 Transporter | cysteine [extracellular] + H+ [cytosol] + Na+ [extracellular] => cysteine [cytosol] + H+ [extracellular] + Na+ [cytosol] | several | - | SLC38A5 | -
HMR_5820 | cysteine [cytosol] + isoleucine [extracellular] + Na+ [extracellular] => cysteine [extracellular] + isoleucine [cytosol] + Na+ [cytosol] | several | - | SLC7A6 | -
HMR_5465_REV: (reversible) | cysteine [extracellular] + glycine [cytosol] => cysteine [cytosol] + glycine [extracellular] | several | - | SLC7A5 | -
HMR_5479_REV: (reversible) | alanine [extracellular] + cysteine [cytosol] => alanine [cytosol] + cysteine [extracellular] | several | - | SLC7A5 | -
HMR_5492_REV: (reversible) | cysteine [extracellular] + glutamine [cytosol] => cysteine [cytosol] + glutamine [extracellular] | several | - | SLC7A5 and SLC3A2 | -
HMR_5552_REV: (reversible) | asparagine [extracellular] + cysteine [cytosol] => asparagine [cytosol] + cysteine [extracellular] | several | - | SLC7A5 | -
HMR_5504_REV: (reversible) | cysteine [extracellular] + serine [cytosol] => cysteine [cytosol] + serine [extracellular] | several | - | SLC7A5 | -
CYSSNAT5tc_REV: Transport of L-Cysteine with Symport of Sodium And Antiport of Proton by Snat5 Transporter (reversible) | cysteine [cytosol] + H+ [extracellular] + Na+ [cytosol] => cysteine [extracellular] + H+ [cytosol] + Na+ [extracellular] | several | - | SLC38A5 | -
HMR_5515_REV: (reversible) | cysteine [extracellular] + methionine [cytosol] => cysteine [cytosol] + methionine [extracellular] | several | - | SLC7A5 | -
HMR_5516 | leucine [cytosol] + methionine [extracellular] => leucine [extracellular] + methionine [cytosol] | several | - | SLC7A5 and SLC3A2 | -
HMR_5315 | leucine [extracellular] + Na+ [extracellular] => leucine [cytosol] + Na+ [cytosol] | several | - | SLC7A2 or SLC38A1 or SLC38A2 or SLC38A4 or SLC7A1 or SLC3A2 | -
HMR_5085 | leucine [cytosol] => leucine [extracellular] | several | - | SLC7A2 or SLC7A5 or SLC36A1 or SLC7A1 or SLC43A1 or SLC7A7 or SLC43A2 | -
HMR_5561 | homoserine [cytosol] + leucine [extracellular] => homoserine [extracellular] + leucine [cytosol] | several | - | SLC7A5 | -
HMR_5797 | glycine [cytosol] + homoserine [extracellular] + Na+ [extracellular] => glycine [extracellular] + homoserine [cytosol] + Na+ [cytosol] | several | - | SLC7A6 | -
HMR_5595 | glycine [extracellular] + leucine [cytosol] + Na+ [extracellular] => glycine [cytosol] + leucine [extracellular] + Na+ [cytosol] | several | - | SLC7A6 or SLC7A5 | -
HMR_5472 | glycine [cytosol] + isoleucine [extracellular] => glycine [extracellular] + isoleucine [cytosol] | several | - | SLC7A5 | -
HMR_5596 | glycine [extracellular] + Na+ [extracellular] + proline [cytosol] => glycine [cytosol] + Na+ [cytosol] + proline [extracellular] | several | - | SLC7A6 or SLC7A5 | -
HMR_5632 | glycine [cytosol] + Na+ [extracellular] + serine [extracellular] => glycine [extracellular] + Na+ [cytosol] + serine [cytosol] | several | - | SLC7A6 or SLC7A5 | -
HMR_5598 | glycine [extracellular] + Na+ [extracellular] + valine [cytosol] => glycine [cytosol] + Na+ [cytosol] + valine [extracellular] | several | - | SLC7A6 or SLC7A5 | -
HMR_5647 | glycine [cytosol] + methionine [extracellular] + Na+ [extracellular] => glycine [extracellular] + methionine [cytosol] + Na+ [cytosol] | several | - | SLC7A6 or SLC7A5 | -
HMR_5599 | glycine [extracellular] + Na+ [extracellular] + threonine [cytosol] => glycine [cytosol] + Na+ [cytosol] + threonine [extracellular] | several | - | SLC7A6 or SLC7A5 | -
HMR_5662 | glycine [cytosol] + Na+ [extracellular] + tryptophan [extracellular] => glycine [extracellular] + Na+ [cytosol] + tryptophan [cytosol] | several | - | SLC7A6 or SLC7A5 | -
HMR_5600 | glycine [extracellular] + homoserine [cytosol] + Na+ [extracellular] => glycine [cytosol] + homoserine [extracellular] + Na+ [cytosol] | several | - | SLC7A6 or SLC7A5 | -
HMR_5677 | glycine [cytosol] + Na+ [extracellular] + phenylalanine [extracellular] => glycine [extracellular] + Na+ [cytosol] + phenylalanine [cytosol] | several | - | SLC7A6 | -
HMR_5601 | glycine [extracellular] + isoleucine [cytosol] + Na+ [extracellular] => glycine [cytosol] + isoleucine [extracellular] + Na+ [cytosol] | several | - | SLC7A6 or SLC7A5 | -
HMR_5692 | glycine [cytosol] + Na+ [extracellular] + tyrosine [extracellular] => glycine [extracellular] + Na+ [cytosol] + tyrosine [cytosol] | several | - | SLC7A6 | -
HMR_5827 | glycine [extracellular] + lysine [cytosol] + Na+ [extracellular] => glycine [cytosol] + lysine [extracellular] + Na+ [cytosol] | several | - | SLC7A6 | -
HMR_5722 | glycine [cytosol] + leucine [extracellular] + Na+ [extracellular] => glycine [extracellular] + leucine [cytosol] + Na+ [cytosol] | several | - | SLC7A6 | -
HMR_5829 | glycine [extracellular] + Na+ [extracellular] + ornithine [cytosol] => glycine [cytosol] + Na+ [cytosol] + ornithine [extracellular] | several | - | SLC7A6 | -
HMR_5737 | glycine [cytosol] + Na+ [extracellular] + proline [extracellular] => glycine [extracellular] + Na+ [cytosol] + proline [cytosol] | several | - | SLC7A6 | -
HMR_5831 | citrulline [cytosol] + glycine [extracellular] + Na+ [extracellular] => citrulline [extracellular] + glycine [cytosol] + Na+ [cytosol] | several | - | SLC7A6 | -
HMR_5767 | glycine [cytosol] + Na+ [extracellular] + valine [extracellular] => glycine [extracellular] + Na+ [cytosol] + valine [cytosol] | several | - | SLC7A6 | -
HMR_6371 | glycine [extracellular] + H+ [extracellular] => glycine [cytosol] + H+ [cytosol] | several | - | SLC36A1 or SLC36A4 | -
HMR_5782 | glycine [cytosol] + Na+ [extracellular] + threonine [extracellular] => glycine [extracellular] + Na+ [cytosol] + threonine [cytosol] | several | - | SLC7A6 | -
HMR_9606 | glycine [extracellular] + H+ [cytosol] + Na+ [extracellular] => glycine [cytosol] + H+ [extracellular] + Na+ [cytosol] | several | - | SLC38A5 | -
HMR_5812 | glycine [cytosol] + isoleucine [extracellular] + Na+ [extracellular] => glycine [extracellular] + isoleucine [cytosol] + Na+ [cytosol] | several | - | SLC7A6 | -
HMR_9616 | chloride [extracellular] + glycine [extracellular] + Na+ [extracellular] => chloride [cytosol] + glycine [cytosol] + Na+ [cytosol] | several | - | SLC6A9 | -
HMR_5459_REV: (reversible) | glutamine [extracellular] + glycine [cytosol] => glutamine [cytosol] + glycine [extracellular] | several | - | SLC7A5 | -
HMR_5724 | glutamine [cytosol] + leucine [extracellular] + Na+ [extracellular] => glutamine [extracellular] + leucine [cytosol] + Na+ [cytosol] | several | - | SLC7A6 | -
HMR_6380 | glutamine [extracellular] + H+ [cytosol] + Na+ [extracellular] => glutamine [cytosol] + H+ [extracellular] + Na+ [cytosol] | several | - | SLC38A5 or SLC38A1 or SLC38A2 or SLC38A4 | -
HMR_5739 | glutamine [cytosol] + Na+ [extracellular] + proline [extracellular] => glutamine [extracellular] + Na+ [cytosol] + proline [cytosol] | several | - | SLC7A6 | -
GLNyLATthc: Transport of Glutamine by Y+Lat1 Or Y+Lat2 with Symporter of H | arginine [cytosol] + glutamine [extracellular] + H+ [extracellular] => arginine [extracellular] + glutamine [cytosol] + H+ [cytosol] | several | - | (SLC7A6 and SLC3A2) or (SLC7A7 and SLC3A2) | -
HMR_5769 | glutamine [cytosol] + Na+ [extracellular] + valine [extracellular] => glutamine [extracellular] + Na+ [cytosol] + valine [cytosol] | several | - | SLC7A6 | -
HMR_5078_REV: (reversible) | glutamine [extracellular] => glutamine [cytosol] | several | - | SLC7A2 or SLC7A5 or SLC36A1 or SLC7A1 or SLC43A1 or SLC7A7 or SLC43A2 | -
HMR_5784 | glutamine [cytosol] + Na+ [extracellular] + threonine [extracellular] => glutamine [extracellular] + Na+ [cytosol] + threonine [cytosol] | several | - | SLC7A6 or SLC1A5 | -
HMR_5487_REV: (reversible) | glutamine [extracellular] + serine [cytosol] => glutamine [cytosol] + serine [extracellular] | several | - | SLC7A5 or SLC3A2 | -
HMR_5799 | glutamine [cytosol] + homoserine [extracellular] + Na+ [extracellular] => glutamine [extracellular] + homoserine [cytosol] + Na+ [cytosol] | several | - | SLC7A6 | -
HMR_5488_REV: (reversible) | glutamine [extracellular] + methionine [cytosol] => glutamine [cytosol] + methionine [extracellular] | several | - | SLC7A5 | -
HMR_5814 | glutamine [cytosol] + isoleucine [extracellular] + Na+ [extracellular] => glutamine [extracellular] + isoleucine [cytosol] + Na+ [cytosol] | several | - | SLC7A6 | -
HMR_5489_REV: (reversible) | glutamine [extracellular] + tryptophan [cytosol] => glutamine [cytosol] + tryptophan [extracellular] | several | - | SLC7A5 | -
HMR_5501 | serine [cytosol] + tryptophan [extracellular] => serine [extracellular] + tryptophan [cytosol] | several | - | SLC7A5 | -
HMR_5079 | serine [extracellular] => serine [cytosol] | several | - | SLC7A2 or SLC7A5 or SLC36A1 or SLC7A1 or SLC43A1 or SLC7A7 or SLC43A2 | -
HMR_5503 | serine [cytosol] + tyrosine [extracellular] => serine [extracellular] + tyrosine [cytosol] | several | - | SLC7A5 | -
HMR_5502 | phenylalanine [cytosol] + serine [extracellular] => phenylalanine [extracellular] + serine [cytosol] | several | - | SLC7A5 | -
HMR_5513 | methionine [cytosol] + phenylalanine [extracellular] => methionine [extracellular] + phenylalanine [cytosol] | several | - | SLC7A5 | -
HMR_5521 | homoserine [cytosol] + methionine [extracellular] => homoserine [extracellular] + methionine [cytosol] | several | - | SLC7A5 | -
HMR_5800 | homoserine [extracellular] + Na+ [extracellular] + serine [cytosol] => homoserine [cytosol] + Na+ [cytosol] + serine [extracellular] | several | - | SLC7A6 | -
HMR_5441 | homoserine [cytosol] => homoserine [extracellular] | several | - | SLC43A1 | -
HMR_5801 | homoserine [extracellular] + methionine [cytosol] + Na+ [extracellular] => homoserine [cytosol] + methionine [extracellular] + Na+ [cytosol] | several | - | SLC7A6 | -
HMR_5510 | homoserine [cytosol] + serine [extracellular] => homoserine [extracellular] + serine [cytosol] | several | - | SLC7A5 | -
HMR_5802 | homoserine [extracellular] + Na+ [extracellular] + tryptophan [cytosol] => homoserine [cytosol] + Na+ [cytosol] + tryptophan [extracellular] | several | - | SLC7A6 | -
HMR_5531 | homoserine [cytosol] + tryptophan [extracellular] => homoserine [extracellular] + tryptophan [cytosol] | several | - | SLC7A5 or ABCA1 | -
HMR_5803 | homoserine [extracellular] + Na+ [extracellular] + phenylalanine [cytosol] => homoserine [cytosol] + Na+ [cytosol] + phenylalanine [extracellular] | several | - | SLC7A6 | -
HMR_5540 | homoserine [cytosol] + phenylalanine [extracellular] => homoserine [extracellular] + phenylalanine [cytosol] | several | - | SLC7A5 or ABCA1 | -
HMR_5804 | homoserine [extracellular] + Na+ [extracellular] + tyrosine [cytosol] => homoserine [cytosol] + Na+ [cytosol] + tyrosine [extracellular] | several | - | SLC7A6 | -
HMR_5548 | homoserine [cytosol] + tyrosine [extracellular] => homoserine [extracellular] + tyrosine [cytosol] | several | - | SLC7A5 | -
HMR_5806 | homoserine [extracellular] + leucine [cytosol] + Na+ [extracellular] => homoserine [cytosol] + leucine [extracellular] + Na+ [cytosol] | several | - | SLC7A6 | -
HMR_5566 | homoserine [cytosol] + proline [extracellular] => homoserine [extracellular] + proline [cytosol] | several | - | SLC7A5 | -
HMR_5807 | homoserine [extracellular] + Na+ [extracellular] + proline [cytosol] => homoserine [cytosol] + Na+ [cytosol] + proline [extracellular] | several | - | SLC7A6 | -
HMR_5573 | homoserine [cytosol] + valine [extracellular] => homoserine [extracellular] + valine [cytosol] | several | - | SLC7A5 | -
HMR_5809 | homoserine [extracellular] + Na+ [extracellular] + valine [cytosol] => homoserine [cytosol] + Na+ [cytosol] + valine [extracellular] | several | - | SLC7A6 | -
HMR_5575 | homoserine [cytosol] + threonine [extracellular] => homoserine [extracellular] + threonine [cytosol] | several | - | SLC7A5 | -
HMR_5810 | homoserine [extracellular] + Na+ [extracellular] + threonine [cytosol] => homoserine [cytosol] + Na+ [cytosol] + threonine [extracellular] | several | - | SLC7A6 | -
HMR_5577 | homoserine [cytosol] + isoleucine [extracellular] => homoserine [extracellular] + isoleucine [cytosol] | several | - | SLC7A5 | -
HMR_5811 | homoserine [extracellular] + isoleucine [cytosol] + Na+ [extracellular] => homoserine [cytosol] + isoleucine [extracellular] + Na+ [cytosol] | several | - | SLC7A6 | -
HMR_5645 | homoserine [cytosol] + Na+ [extracellular] + serine [extracellular] => homoserine [extracellular] + Na+ [cytosol] + serine [cytosol] | several | - | SLC7A6 or SLC7A5 | -
HMR_5897 | homoserine [extracellular] + lysine [cytosol] + Na+ [extracellular] => homoserine [cytosol] + lysine [extracellular] + Na+ [cytosol] | several | - | SLC7A6 | -
HMR_5660 | homoserine [cytosol] + methionine [extracellular] + Na+ [extracellular] => homoserine [extracellular] + methionine [cytosol] + Na+ [cytosol] | several | - | SLC7A6 or SLC7A5 | -
HMR_5898 | arginine [cytosol] + homoserine [extracellular] + Na+ [extracellular] => arginine [extracellular] + homoserine [cytosol] + Na+ [cytosol] | several | - | SLC7A6 | -
HMR_5675 | homoserine [cytosol] + Na+ [extracellular] + tryptophan [extracellular] => homoserine [extracellular] + Na+ [cytosol] + tryptophan [cytosol] | several | - | SLC7A6 or SLC7A5 | -
HMR_5899 | homoserine [extracellular] + Na+ [extracellular] + ornithine [cytosol] => homoserine [cytosol] + Na+ [cytosol] + ornithine [extracellular] | several | - | SLC7A6 | -
HMR_5690 | homoserine [cytosol] + Na+ [extracellular] + phenylalanine [extracellular] => homoserine [extracellular] + Na+ [cytosol] + phenylalanine [cytosol] | several | - | SLC7A6 | -
HMR_5900 | histidine [cytosol] + homoserine [extracellular] + Na+ [extracellular] => histidine [extracellular] + homoserine [cytosol] + Na+ [cytosol] | several | - | SLC7A6 | -
HISyLATtc: Transport of L-Histidine by Y+Lat1 Or Y+Lat2 Transporters | arginine [cytosol] + histidine [extracellular] + Na+ [extracellular] => arginine [extracellular] + histidine [cytosol] + Na+ [cytosol] | several | - | (SLC7A6 and SLC3A2) or (SLC7A7 and SLC3A2) | -
HMR_5845 | histidine [cytosol] + Na+ [extracellular] + serine [extracellular] => histidine [extracellular] + Na+ [cytosol] + serine [cytosol] | several | - | SLC7A6 | -
HISyLATthc: Transport of Histidine by Y+Lat1 Or Y+Lat2 with Symporter of H | arginine [cytosol] + H+ [extracellular] + histidine [extracellular] => arginine [extracellular] + H+ [cytosol] + histidine [cytosol] | several | - | (SLC7A6 and SLC3A2) or (SLC7A7 and SLC3A2) | -
HMR_5850 | histidine [cytosol] + methionine [extracellular] + Na+ [extracellular] => histidine [extracellular] + methionine [cytosol] + Na+ [cytosol] | several | - | SLC7A6 | -
HMR_5070_REV: (reversible) | histidine [extracellular] => histidine [cytosol] | several | - | SLC7A2 or SLC7A5 or SLC36A1 or SLC7A1 or SLC43A1 or SLC7A7 or SLC43A2 | -
HMR_5855 | histidine [cytosol] + Na+ [extracellular] + tryptophan [extracellular] => histidine [extracellular] + Na+ [cytosol] + tryptophan [cytosol] | several | - | SLC7A6 | -
HMR_5580_REV: (reversible) | histidine [extracellular] + lysine [cytosol] => histidine [cytosol] + lysine [extracellular] | several | - | SLC7A6 or SLC7A5 | -
HMR_5860 | histidine [cytosol] + Na+ [extracellular] + phenylalanine [extracellular] => histidine [extracellular] + Na+ [cytosol] + phenylalanine [cytosol] | several | - | SLC7A6 | -
HMR_5585_REV: (reversible) | histidine [extracellular] + ornithine [cytosol] => histidine [cytosol] + ornithine [extracellular] | several | - | SLC7A6 or SLC7A5 | -
HMR_5865 | histidine [cytosol] + Na+ [extracellular] + tyrosine [extracellular] => histidine [extracellular] + Na+ [cytosol] + tyrosine [cytosol] | several | - | SLC7A6 | -
HMR_5074 | tyrosine [cytosol] => tyrosine [extracellular] | several | - | SLC7A2 or SLC7A5 or SLC36A1 or SLC7A1 or SLC43A1 or SLC7A7 or SLC43A2 | -
HMR_5514 | methionine [cytosol] + tyrosine [extracellular] => methionine [extracellular] + tyrosine [cytosol] | several | - | SLC7A5 | -
HMR_5522 | isoleucine [cytosol] + methionine [extracellular] => isoleucine [extracellular] + methionine [cytosol] | several | - | SLC7A5 | -
HMR_5815 | isoleucine [extracellular] + Na+ [extracellular] + serine [cytosol] => isoleucine [cytosol] + Na+ [cytosol] + serine [extracellular] | several | - | SLC7A6 | -
HMR_5092 | isoleucine [cytosol] => isoleucine [extracellular] | several | - | SLC7A2 or SLC7A5 or SLC36A1 or SLC7A1 or SLC43A1 or SLC7A7 or SLC43A2 | -
HMR_5816 | isoleucine [extracellular] + methionine [cytosol] + Na+ [extracellular] => isoleucine [cytosol] + methionine [extracellular] + Na+ [cytosol] | several | - | SLC7A6 | -
HMR_5511 | isoleucine [cytosol] + serine [extracellular] => isoleucine [extracellular] + serine [cytosol] | several | - | SLC7A5 | -
HMR_5817 | isoleucine [extracellular] + Na+ [extracellular] + tryptophan [cytosol] => isoleucine [cytosol] + Na+ [cytosol] + tryptophan [extracellular] | several | - | SLC7A6 | -
HMR_5532 | isoleucine [cytosol] + tryptophan [extracellular] => isoleucine [extracellular] + tryptophan [cytosol] | several | - | SLC7A5 or ABCA1 | -
HMR_5818 | isoleucine [extracellular] + Na+ [extracellular] + phenylalanine [cytosol] => isoleucine [cytosol] + Na+ [cytosol] + phenylalanine [extracellular] | several | - | SLC7A6 | -
HMR_5541 | isoleucine [cytosol] + phenylalanine [extracellular] => isoleucine [extracellular] + phenylalanine [cytosol] | several | - | SLC7A5 or ABCA1 | -
HMR_5819 | isoleucine [extracellular] + Na+ [extracellular] + tyrosine [cytosol] => isoleucine [cytosol] + Na+ [cytosol] + tyrosine [extracellular] | several | - | SLC7A6 | -